Path2Models BMID000000142500: Citrate cycle (TCA cycle)
Organism: Streptococcus pyogenes A20
15 reactions and 13 genes.
The model assigns no subsystems; reactions are grouped by the KEGG pathway of their KEGG reaction, so a group may be only a fragment of its pathway. Arrows are two-way because the pipeline did not curate directions.

- H(+) + H(+) + pyruvate + Thiamine diphosphate <-> CO(2) + 2-Hydroxyethyl-ThPP in the intracellular. pyruvate:thiamin diphosphate acetaldehydetransferase (decarboxylating) (EC 1.2.4.1, 2.2.1.6, 4.1.1.1), encoded by A20_0794 or A20_0795 or A20_0796 or A20_0797.
- H(+) + [Dihydrolipoyllysine-residue acetyltransferase] S-acetyldihydrolipoyllysine + Thiamine diphosphate <-> 2-Hydroxyethyl-ThPP + Enzyme N6-(lipoyl)lysine in the intracellular. R03270 (EC 1.2.4.1), encoded by A20_0794 or A20_0795 or A20_0796 or A20_0797.
- H(+) + NADH(2-) + Enzyme N6-(lipoyl)lysine <-> dihydrolipoylprotein + NAD(+) in the intracellular. enzyme N6-(dihydrolipoyl)lysine:NAD+ oxidoreductase (EC 1.8.1.4), encoded by A20_0797 or A20_0794 or A20_0795 or A20_0796.
- dihydrolipoylprotein + acetyl-CoA(4-) <-> CoA + [Dihydrolipoyllysine-residue acetyltransferase] S-acetyldihydrolipoyllysine in the intracellular. acetyl-CoA:enzyme N6-(dihydrolipoyl)lysine S-acetyltransferase (EC 2.3.1.12), encoded by A20_0796 or A20_0794 or A20_0795 or A20_0797.
- dihydrolipoylprotein + succinyl-CoA(5-) <-> CoA + [Dihydrolipoyllysine-residue succinyltransferase] S-succinyldihydrolipoyllysine in the intracellular. succinyl-CoA:enzyme N6-(dihydrolipoyl)lysine S-succinyltransferase (EC 2.3.1.61), encoded by A20_0797.
- [Dihydrolipoyllysine-residue succinyltransferase] S-succinyldihydrolipoyllysine + Thiamine diphosphate <-> 3-Carboxy-1-hydroxypropyl-ThPP + Enzyme N6-(lipoyl)lysine in the intracellular. R03316 (EC 1.2.4.2), encoded by A20_0797.
- 2 H(+) + 2-oxoglutarate + Thiamine diphosphate <-> CO(2) + 3-Carboxy-1-hydroxypropyl-ThPP in the intracellular. R00621 (EC 1.2.4.2), encoded by A20_0797.
- H(+) + CO(2) + reduced ferredoxin + acetyl-CoA(4-) <-> CoA + oxidized ferredoxin + pyruvate in the intracellular. pyruvate:ferredoxin 2-oxidoreductase (CoA-acetylating) (EC 1.2.7.-, 1.2.7.1), encoded by A20_0794 or A20_0795 or A20_0796 or A20_0797 or A20_1617 or A20_1788c.
- 2 H(+) + CO(2) + 2 reduced ferredoxin + succinyl-CoA(5-) <-> CoA + 2 oxidized ferredoxin + 2-oxoglutarate in the intracellular. 2-oxoglutarate:ferredoxin oxidoreductase (decarboxylating) (EC 1.2.7.3), encoded by A20_0797.
- pyruvate + ATP + bicarbonate <-> H(+) + oxaloacetate + ADP + phosphate in the intracellular. Pyruvate:carbon-dioxide ligase (ADP-forming) (EC 6.4.1.1), encoded by A20_0931 or A20_0940 or A20_0946.
- CO(2) + ADP + phosphoenolpyruvate <-> ATP + oxaloacetate in the intracellular. ATP:oxaloacetate carboxy-lyase (transphosphorylating;phosphoenolpyruvate-forming) (EC 4.1.1.49), encoded by A20_0547.
- H(+) + oxaloacetate + GTP <-> CO(2) + GDP(2-) + phosphoenolpyruvate in the intracellular. GTP:oxaloacetate carboxy-lyase (adding GTP;phosphoenolpyruvate-forming) (EC 4.1.1.32), encoded by A20_0547.
- H(+) + CO(2) + phosphoenolpyruvate + IDP <-> ITP(3-) + oxaloacetate in the intracellular. ITP:oxaloacetate carboxy-lyase (adding ITP; phosphoenolpyruvate-forming) (EC 4.1.1.32, 4.1.1.49), encoded by A20_0547.
- H2O + acetyl-CoA(4-) + oxaloacetate <-> H(+) + CoA + citrate in the intracellular. acetyl-CoA:oxaloacetate C-acetyltransferase (thioester-hydrolysing) (EC 2.3.3.1, 2.3.3.3, 4.1.3.7), encoded by A20_0942 or A20_0943 or A20_0944.
- CoA + citrate + ATP <-> acetyl-CoA(4-) + oxaloacetate + ADP + phosphate in the intracellular. acetyl-CoA:oxaloacetate C-acetyltransferase [(pro-S)-carboxymethyl-forming, ADP-phosphorylating] (EC 2.3.3.8, 4.1.3.6), encoded by A20_0942 or A20_0943 or A20_0944.